Inositol phosphate metabolism in Staphylococcus aureus M0999
Subsystem of AGORA2 Staphylococcus aureus M0999, a genome-scale metabolic model of Staphylococcus aureus M0999, version 2.01. It holds 3 reactions and 1 gene.

1. Myo-Inositol 1-Phosphatase (MI1PP), EC 3.1.3.25
   H2O + 1D-myo-inositol 1-phosphate(2-) → myo-inositol + phosphate  (cytosol)
   Genes: U3Y_RS09125

2. Myo-Inositol 3-Phosphatase (MI3PP), EC 3.1.3.25
   H2O + 1D-myo-inositol 3-phosphate(2-) → myo-inositol + phosphate  (cytosol)
   Genes: U3Y_RS09125

3. Myo-Inositol 4-Phosphatase (MI4PP), EC 3.1.3.25
   H2O + 1D-myo-inositol 4-phosphate(2-) → myo-inositol + phosphate  (cytosol)
   Genes: U3Y_RS09125